EMBL GEMs Ruminococcus bromii YE282: Amino acids and related molecules
Organism: Ruminococcus bromii YE282
4 reactions and 3 genes.
The model file names no subsystems; reactions are grouped by the subsystem or pathway that their identifiers have in BiGG, VMH, KEGG or MetaCyc, so a group may be only a fragment of its pathway.

1. Acetylornithine deacetylase (ACODA_1), EC 3.5.1.14, 3.5.1.16
   N2-Acetyl-L-ornithine + H2O => Acetate + L Ornithine  (cytosol)

2. Ornithine carbamoyltransferase (OCBT_1), EC 2.1.3.3
   Carbamoyl phosphate + L Ornithine <=> L-Citrulline + H+ + Phosphate  (cytosol)
   Genes: WP_092978381.1

3. Imidazole glycerol 3 phosphate synthase (IG3PS_1), EC 2.4.2.-, 4.1.3.-, 4.3.2.
   L-Glutamine + 5-[(5-phospho-1-deoxyribulos-1-ylamino)methylideneamino]-1-(5-phosphoribosyl)imidazole-4-carboxamide => 5-Amino-1-(5-Phospho-D-ribosyl)imidazole-4-carboxamide + D-erythro-1-(Imidazol-4-yl)glycerol 3-phosphate + L-Glutamate + 2 H+  (cytosol)
   Genes: WP_092977500.1

4. Histidinol phosphate transaminase (HSTPTr), EC 2.6.1.9
   L-Glutamate + 3-(Imidazol-4-yl)-2-oxopropyl phosphate => 2-Oxoglutarate + H+ + L-Histidinol phosphate  (cytosol)
   Genes: WP_092977502.1

Genes: WP_092977502.1, WP_092977500.1, WP_092978381.1